AGORA2 Escherichia coli P0301867 4: Glutathione metabolism
Organism: Escherichia coli P0301867 4
8 reactions and 13 genes.

1. (5-Glutamyl)-peptide:amino-acid 5-glutamyltransferase, EC 2.3.2.2
   L-3-Cyanoalanine + L-glutamate + H+ <=> gamma-Glutamyl-beta-cyanoalanine + H2O  (cytosol)
   Genes: ECP03018674_RS20655
   MetaNetX MNXR74185

2. (5-Glutamyl)-peptide:amino-acid 5-glutamyltransferase, EC 2.3.2.2
   L-3-Cyanoalanine + L-glutamate + 2 H+ => gamma-Glutamyl-3-aminopropiononitrile + CO2 + H2O  (cytosol)
   Genes: ECP03018674_RS20655
   MetaNetX MNXR79647

3. Alanyl Aminopeptidase (Cys-Gly), EC 3.4.11.1, 3.4.11.2, 3.4.11.23, 3.4.13.-, 3.4.13.18
   L-cysteinylglycine + H2O => L-cysteine + Glycine  (cytosol)
   Genes: ECP03018674_RS02815 or ECP03018674_RS25385 or ECP03018674_RS14835 or ECP03018674_RS07330 or ECP03018674_RS03540 or ECP03018674_RS06370 or ECP03018674_RS15495 or (ECP03018674_RS06370 or ECP03018674_RS26315)
   Rhea 28786; KEGG R00899; MetaNetX MNXR95828

4. Gamma-Glutamylcysteine Synthetase, EC 6.3.2.2
   ATP + L-cysteine + L-glutamate => ADP + gamma-L-Glutamyl-L-cysteine + H+ + phosphate  (cytosol)
   Genes: ECP03018674_RS16250
   Rhea 13288; KEGG R00894; MetaNetX MNXR100074

5. Glutathione Synthetase, EC 6.3.2.3
   ATP + gamma-L-Glutamyl-L-cysteine + Glycine => ADP + Reduced glutathione + H+ + phosphate  (cytosol)
   Genes: ECP03018674_RS17930
   Rhea 13560; KEGG R00497; MetaNetX MNXR100450

6. Glutathione Peroxidase, EC 1.11.1.9
   2 Reduced glutathione + Hydrogen peroxide => Oxidized glutathione + 2 H2O  (cytosol)
   Genes: ECP03018674_RS11320
   MetaNetX MNXR2828

7. glutathione disulfide reductase, EC 1.8.1.7
   2 Reduced glutathione + NADP+ <=> Oxidized glutathione + H+ + NADPH  (cytosol)
   Genes: ECP03018674_RS20970
   MetaNetX MNXR2826

8. Gamma-glutamyltransferase, EC 2.3.2.2
   L-cysteinylglycine + L-glutamate => Reduced glutathione + H2O  (cytosol)
   Genes: ECP03018674_RS20655
   MetaNetX MNXR31648